Amino sugar and nucleotide sugar metabolism in Methanohalophilus mahii (strain ATCC 35705 / DSM 5219 / SLP)
Subsystem of Path2Models BMID000000140339, a genome-scale metabolic model of Methanohalophilus mahii (strain ATCC 35705 / DSM 5219 / SLP). It holds 20 reactions and 26 genes.
The model assigns no subsystems; reactions are grouped by the KEGG pathway of their KEGG reaction, so a group may be only a fragment of its pathway. Arrows are two-way because the pipeline did not curate directions.

- H2O + UDP-D-glucose(2-) + 2 NAD(+) ⇌ 3 H(+) + 2 NADH(2-) + UDP-alpha-D-glucuronate(3-) in the intracellular. UDP-glucose:NAD+ 6-oxidoreductase (EC 1.1.1.22), encoded by MMAH_RS09625 or MetaCyc_GHP5_1985_MONOMER.
- H(+) + GDP-4-dehydro-6-deoxy-alpha-D-mannose(2-) + NADPH ⇌ GDP-beta-L-fucose(2-) + NADP(+) in the intracellular. GDP-L-fucose:NADP+ 4-oxidoreductase (3,5-epimerizing) (EC 1.1.1.271), encoded by fcl.
- H2O + GDP-4-dehydro-6-deoxy-alpha-D-mannose(2-) ⇌ GDP-alpha-D-mannose in the intracellular. GDP-mannose 4,6-hydro-lyase (GDP-4-dehydro-6-deoxy-D-mannose-forming) (EC 4.2.1.47), encoded by gmd or MetaCyc_GHP5_82_MONOMER.
- H(+) + GTP + alpha-D-mannose 1-phosphate(2-) ⇌ diphosphate(3-) + GDP-alpha-D-mannose in the intracellular. GTP:alpha-D-mannose-1-phosphate guanylyltransferase (EC 2.7.7.13), encoded by MMAH_RS00400 or MMAH_RS02015 or MetaCyc_GHP5_81_MONOMER.
- H(+) + GDP-alpha-D-mannose + phosphate ⇌ H(+) + GDP(2-) + alpha-D-mannose 1-phosphate(2-) in the intracellular. GDP:D-mannose-1-phosphate guanylyltransferase (EC 2.7.7.22), encoded by MMAH_RS00400 or MMAH_RS02015 or MetaCyc_GHP5_81_MONOMER.
- alpha-D-mannose 1-phosphate(2-) ⇌ D-mannopyranose 6-phosphate(2-) in the intracellular. D-mannose 6-phosphate 1,6-phosphomutase (EC 5.4.2.8), encoded by glmM or MetaCyc_GHP5_306_MONOMER.
- beta-D-fructofuranose 6-phosphate(2-) ⇌ D-mannopyranose 6-phosphate(2-) in the intracellular. D-mannose-6-phosphate aldose-ketose-isomerase (EC 5.3.1.8), encoded by MMAH_RS00400 or MetaCyc_GHP5_81_MONOMER.
- H(+) + diphosphate(3-) + UDP-D-glucose(2-) ⇌ H(+) + UTP (3-) + alpha-D-glucose 1-phosphate(2-) in the intracellular. UTP:alpha-D-glucose-1-phosphate uridylyltransferase (EC 2.7.7.9), encoded by galU or MetaCyc_GHP5_120_MONOMER.
- alpha-D-glucose 6-phosphate(2-) ⇌ alpha-D-glucose 1-phosphate(2-) in the intracellular. alpha-D-Glucose 1-phosphate 1,6-phosphomutase (EC 5.4.2.10, 5.4.2.2, 5.4.2.5, 5.4.2.6, 5.4.2.8), encoded by glmM or MetaCyc_GHP5_54_MONOMER.
- alpha-D-galactose 1-phosphate(2-) + UDP-D-glucose(2-) ⇌ alpha-D-glucose 1-phosphate(2-) + UDP-alpha-D-galactose in the intracellular. UDP-glucose:alpha-D-galactose-1-phosphate uridylyltransferase (EC 2.7.7.12), encoded by MMAH_RS03895 or MetaCyc_GHP5_799_MONOMER.
- UDP-D-glucose(2-) ⇌ UDP-alpha-D-galactose in the intracellular. UDP-glucose 4-epimerase (EC 5.1.3.2), encoded by MMAH_RS00395 or MMAH_RS00560.
- H(+) + diphosphate(3-) + UDP-alpha-D-galactose ⇌ H(+) + UTP (3-) + alpha-D-galactose 1-phosphate(2-) in the intracellular. UTP:alpha-D-galactose-1-phosphate uridylyltransferase (EC 2.7.7.10), encoded by MMAH_RS03895.
- H(+) + diphosphate(3-) + UDP-N-acetyl-alpha-D-glucosamine(2-) ⇌ H(+) + UTP (3-) + N-acetyl-alpha-D-glucosamine 1-phosphate(2-) in the intracellular. UTP:N-acetyl-alpha-D-glucosamine-1-phosphate uridylyltransferase (EC 2.7.7.23), encoded by glmU or MetaCyc_GHP5_52_MONOMER.
- H(+) + CoA + N-acetyl-alpha-D-glucosamine 1-phosphate(2-) ⇌ acetyl-CoA(4-) + alpha-D-glucosamine 1-phosphate(1-) in the intracellular. Acetyl-CoA:D-glucosamine-1-phosphate N-acetyltransferase (EC 2.3.1.157), encoded by glmU or MetaCyc_GHP5_55_MONOMER.
- alpha-D-glucosamine 1-phosphate(1-) ⇌ 2-ammonio-2-deoxy-D-glucopyranose 6-phosphate(1-) in the intracellular. D-Glucosamine 1-phosphate 1,6-phosphomutase (EC 5.4.2.10, 5.4.2.2), encoded by glmM or MetaCyc_GHP5_54_MONOMER.
- L-glutamine zwitterion + beta-D-fructofuranose 6-phosphate(2-) ⇌ 2-ammonio-2-deoxy-D-glucopyranose 6-phosphate(1-) + L-glutamate in the intracellular. L-glutamine:D-fructose-6-phosphate isomerase (deaminating) (EC 2.6.1.16), encoded by glmS or MetaCyc_GHP5_53_MONOMER.
- H2O + 2-ammonio-2-deoxy-D-glucopyranose 6-phosphate(1-) ⇌ NH4(+) + beta-D-fructofuranose 6-phosphate(2-) in the intracellular. D-glucosamine-6-phosphate aminohydrolase (ketol isomerizing) (EC 3.5.99.6), encoded by glmS.
- beta-D-fructofuranose 6-phosphate(2-) ⇌ alpha-D-glucose 6-phosphate(2-) in the intracellular. alpha-D-Glucose 6-phosphate ketol-isomerase (EC 5.3.1.9), encoded by MMAH_RS09015 or MetaCyc_GHP5_1861_MONOMER.
- H(+) + alpha-D-glucose 6-phosphate(2-) + ADP ⇌ ATP + alpha-D-glucose in the intracellular. ATP:alpha-D-glucose 6-phosphotransferase (EC 2.7.1.1, 2.7.1.2), encoded by MMAH_RS08205 or pfkC.
- an oligophosphate + alpha-D-glucose ⇌ an oligophosphate + alpha-D-glucose 6-phosphate(2-) in the intracellular. Polyphosphate:D-glucose 6-phosphotransferase (EC 2.7.1.63), encoded by MMAH_RS08205 or pfkC.

Genes: MMAH_RS09015, MetaCyc_GHP5_1861_MONOMER, glmM, MetaCyc_GHP5_54_MONOMER, galU, MetaCyc_GHP5_120_MONOMER, MMAH_RS09625, MetaCyc_GHP5_1985_MONOMER, MMAH_RS00400, MetaCyc_GHP5_81_MONOMER, MetaCyc_GHP5_306_MONOMER, fcl, gmd, MetaCyc_GHP5_82_MONOMER, MMAH_RS02015, MMAH_RS00395, MMAH_RS00560, MMAH_RS03895, MetaCyc_GHP5_799_MONOMER, glmS, MetaCyc_GHP5_53_MONOMER, glmU, MetaCyc_GHP5_52_MONOMER, MetaCyc_GHP5_55_MONOMER, MMAH_RS08205, pfkC